A KEGG organism pathway
Organism: Dialister pneumosintes (Prokaryotes > Bacteria > other Bacillota > Dialister)
Derived from the reference map by orthology, which does not show that the pathway is active here.

Reaction sequence 1:
1. D-Fructose 6-phosphate + D-Glyceraldehyde 3-phosphate <=> D-Erythrose 4-phosphate + D-Xylulose 5-phosphate (R01067, EC 2.2.1.1). Catalysed by transketolase: BCB69_02225, BCB69_02230.
2. D-Erythrose 4-phosphate + D-Fructose 6-phosphate <=> Sedoheptulose 7-phosphate + D-Glyceraldehyde 3-phosphate. Sedoheptulose 7-phosphate + D-Glyceraldehyde 3-phosphate <=> D-Erythrose 4-phosphate + D-Fructose 6-phosphate (R08575, EC 2.2.1.2). Catalysed by transaldolase: BCB69_05055.
3. Sedoheptulose 7-phosphate + D-Glyceraldehyde 3-phosphate <=> D-Ribose 5-phosphate + D-Xylulose 5-phosphate (R01641, EC 2.2.1.1). Catalysed by transketolase: BCB69_02225, BCB69_02230.
4. D-Xylulose 5-phosphate <=> D-Ribulose 5-phosphate. D-Ribulose 5-phosphate <=> D-Xylulose 5-phosphate (R01529, EC 5.1.3.1). Catalysed by ribulose-phosphate 3-epimerase: BCB69_02535.
5. D-Ribulose 5-phosphate <=> D-Ribose 5-phosphate. D-Ribose 5-phosphate <=> D-Ribulose 5-phosphate (R01056, EC 5.3.1.6). Catalysed by ribose 5-phosphate isomerase B: BCB69_03125.

Reaction sequence 2 (genes listed for only part of it):
1. CO2 + D-Ribulose 1,5-bisphosphate <=> 3-Phospho-D-glycerate. Reaction R00024. No gene is listed for this step.
2. 3-Phospho-D-glycerate <=> 3-Phospho-D-glyceroyl phosphate. Reaction R01512. No gene is listed for this step.
3. 3-Phospho-D-glyceroyl phosphate <=> D-Glyceraldehyde 3-phosphate. D-Glyceraldehyde 3-phosphate + Orthophosphate + NAD+ <=> 3-Phospho-D-glyceroyl phosphate + NADH + H+ (R01061, EC 1.2.1.12). Catalysed by glyceraldehyde 3-phosphate dehydrogenase (phosphorylating): BCB69_02845.
4. D-Glyceraldehyde 3-phosphate <=> Glycerone phosphate (R01015, EC 5.3.1.1). Catalysed by triosephosphate isomerase (TIM): BCB69_02835.
5. D-Glyceraldehyde 3-phosphate + Glycerone phosphate <=> D-Fructose 1,6-bisphosphate. D-Fructose 1,6-bisphosphate <=> Glycerone phosphate + D-Glyceraldehyde 3-phosphate (R01068, EC 4.1.2.13). Catalysed by fructose-bisphosphate aldolase, class II: BCB69_03185.
6. D-Fructose 1,6-bisphosphate <=> D-Fructose 6-phosphate. D-Fructose 1,6-bisphosphate + H2O <=> D-Fructose 6-phosphate + Orthophosphate (R00762, EC 3.1.3.11). Catalysed by fructose-1,6-bisphosphatase II: BCB69_02895.
7. D-Fructose 6-phosphate + D-Glyceraldehyde 3-phosphate <=> D-Erythrose 4-phosphate + D-Xylulose 5-phosphate. Reaction R01067 (BCB69_02225, BCB69_02230), as in step 1 of reaction sequence 1.
8. D-Erythrose 4-phosphate + Glycerone phosphate <=> Sedoheptulose 1,7-bisphosphate. Sedoheptulose 1,7-bisphosphate <=> Glycerone phosphate + D-Erythrose 4-phosphate (R01829, EC 4.1.2.13). Catalysed by fructose-bisphosphate aldolase, class II: BCB69_03185.
9. From the product of step 7: D-Erythrose 4-phosphate + D-Fructose 6-phosphate <=> Sedoheptulose 7-phosphate + D-Glyceraldehyde 3-phosphate. Reaction R08575 (BCB69_05055), as in step 2 of reaction sequence 1.
10. From the product of step 8: Sedoheptulose 1,7-bisphosphate <=> Sedoheptulose 7-phosphate. Reaction R01845. No gene is listed for this step.
11. Sedoheptulose 7-phosphate + D-Glyceraldehyde 3-phosphate <=> D-Ribose 5-phosphate + D-Xylulose 5-phosphate. Reaction R01641 (BCB69_02225, BCB69_02230), as in step 3 of reaction sequence 1.
12. D-Ribose 5-phosphate <=> D-Ribulose 5-phosphate. Reaction R01056 (BCB69_03125), as in step 5 of reaction sequence 1.
13. From the product of step 11: D-Xylulose 5-phosphate <=> D-Ribulose 5-phosphate. Reaction R01529 (BCB69_02535), as in step 4 of reaction sequence 1.
14. D-Ribulose 5-phosphate <=> D-Ribulose 1,5-bisphosphate. Reaction R01523. No gene is listed for this step.

Further reactions:
* Fumarate <=> (S)-Malate. (S)-Malate <=> Fumarate + H2O (R01082, EC 4.2.1.2). Catalysed by fumarate hydratase, class II: BCB69_04195.
* Acetyl-CoA <=> Pyruvate. 2 Reduced ferredoxin + Acetyl-CoA + CO2 + 2 H+ <=> 2 Oxidized ferredoxin + Pyruvate + CoA (R01196, EC 1.2.7.1). Catalysed by pyruvate-ferredoxin/flavodoxin oxidoreductase: BCB69_00600.
* Acetyl-CoA <=> Pyruvate. Pyruvate + CoA + Oxidized flavodoxin <=> Acetyl-CoA + CO2 + Reduced flavodoxin (R10866, EC 1.2.8.1). Catalysed by pyruvate-ferredoxin/flavodoxin oxidoreductase: BCB69_00600.
* Pyruvate <=> Phosphoenolpyruvate. ATP + Pyruvate + H2O <=> AMP + Phosphoenolpyruvate + Orthophosphate (R00199, EC 2.7.9.2). Catalysed by pyruvate, water dikinase: BCB69_05280.
* Pyruvate <=> Oxaloacetate. ATP + Pyruvate + HCO3- <=> ADP + Orthophosphate + Oxaloacetate (R00344, EC 6.4.1.1). Catalysed by pyruvate carboxylase: BCB69_00275.
* Glycine <=> L-Serine. 5,10-Methylenetetrahydrofolate + Glycine + H2O <=> Tetrahydrofolate + L-Serine (R00945, EC 2.1.2.1). Catalysed by glycine hydroxymethyltransferase: BCB69_03120.
* 2-Phospho-D-glycerate <=> Phosphoenolpyruvate. 2-Phospho-D-glycerate <=> Phosphoenolpyruvate + H2O (R00658, EC 4.2.1.11). Catalysed by enolase 1/2/3: BCB69_02830.
* Formate + Tetrahydrofolate <=> 10-Formyltetrahydrofolate. Tetrahydrofolate + Formate + ATP <=> ADP + Orthophosphate + 10-Formyltetrahydrofolate (R00943, EC 6.3.4.3). Catalysed by formate--tetrahydrofolate ligase: BCB69_04300.
* 10-Formyltetrahydrofolate <=> 5,10-Methenyltetrahydrofolate. 5,10-Methenyltetrahydrofolate + H2O <=> 10-Formyltetrahydrofolate + H+ (R01655, EC 3.5.4.9). Catalysed by methylenetetrahydrofolate dehydrogenase (NADP+) / methenyltetrahydrofolate cyclohydrolase: BCB69_04295.
* 5,10-Methenyltetrahydrofolate <=> 5,10-Methylenetetrahydrofolate. 5,10-Methylenetetrahydrofolate + NADP+ <=> 5,10-Methenyltetrahydrofolate + NADPH (R01220, EC 1.5.1.5). Catalysed by methylenetetrahydrofolate dehydrogenase (NADP+) / methenyltetrahydrofolate cyclohydrolase: BCB69_04295.
* L-Aspartate <=> 4-Phospho-L-aspartate. ATP + L-Aspartate <=> ADP + 4-Phospho-L-aspartate (R00480, EC 2.7.2.4). Catalysed by aspartate kinase: BCB69_02790.
* 4-Phospho-L-aspartate <=> L-Aspartate 4-semialdehyde. L-Aspartate 4-semialdehyde + Orthophosphate + NADP+ <=> 4-Phospho-L-aspartate + NADPH + H+ (R02291, EC 1.2.1.11). Catalysed by aspartate-semialdehyde dehydrogenase: BCB69_02580.
* D-Fructose 6-phosphate <=> D-Fructose 1,6-bisphosphate. ATP + D-Fructose 6-phosphate <=> ADP + D-Fructose 1,6-bisphosphate (R00756, EC 2.7.1.11). Catalysed by 6-phosphofructokinase 1: BCB69_00160.
* Acetaldehyde <=> Acetate. Acetaldehyde + NAD+ + H2O <=> Acetate + NADH + H+ (R00710, EC 1.2.1.3). Catalysed by aldehyde dehydrogenase (NAD+): BCB69_00320.
* L-Glutamate <=> L-Glutamyl-tRNA(Glu). tRNA(Glu) + L-Glutamate + ATP <=> L-Glutamyl-tRNA(Glu) + Diphosphate + AMP (R05578, EC 6.1.1.17). Catalysed by glutamyl-tRNA synthetase: BCB69_02780.
* D-Ribose 5-phosphate <=> 5-Phospho-alpha-D-ribose 1-diphosphate. ATP + D-Ribose 5-phosphate <=> AMP + 5-Phospho-alpha-D-ribose 1-diphosphate (R01049, EC 2.7.6.1). Catalysed by ribose-phosphate pyrophosphokinase: BCB69_02260.
* Glutaconyl-1-CoA <=> Crotonoyl-CoA. Glutaconyl-1-CoA <=> Crotonoyl-CoA + CO2 (R03028, EC 1.3.8.6, 7.2.4.5). Catalysed by glutaconyl-CoA/methylmalonyl-CoA decarboxylase subunit gamma: BCB69_01035.
* L-Serine <=> 5,10-Methylenetetrahydromethanopterin. L-Serine + 5,6,7,8-Tetrahydromethanopterin <=> 5,10-Methylenetetrahydromethanopterin + Glycine + H2O (R09099, EC 2.1.2.1). Catalysed by glycine hydroxymethyltransferase: BCB69_03120.
* 2-Phospho-D-glycerate <=> 3-Phospho-D-glycerate (R01518, EC 5.4.2.11). Catalysed by 2,3-bisphosphoglycerate-dependent phosphoglycerate mutase: gpmA (BCB69_04050).
* L-Aspartate 4-semialdehyde <=> (2S,4S)-4-Hydroxy-2,3,4,5-tetrahydrodipicolinate. L-Aspartate 4-semialdehyde + Pyruvate <=> (2S,4S)-4-Hydroxy-2,3,4,5-tetrahydrodipicolinate + H2O (R10147, EC 4.3.3.7). Catalysed by 4-hydroxy-tetrahydrodipicolinate synthase: BCB69_02575.
* Ammonia <=> L-Glutamine. ATP + L-Glutamate + Ammonia <=> ADP + Orthophosphate + L-Glutamine (R00253, EC 6.3.1.2). Catalysed by glutamine synthetase: BCB69_03655.
* Acrylic acid <=> Acrylamide. Acrylic acid + Ammonia <=> Acrylamide + H2O (R05551, EC 3.5.1.4). Catalysed by amidase: BCB69_05545.
* 3'-Phosphoadenylyl sulfate <=> Adenylyl sulfate. 3'-Phosphoadenylyl sulfate + H2O <=> Adenylyl sulfate + Orthophosphate (R00508, EC 3.1.3.7). Catalysed by bifunctional oligoribonuclease and PAP phosphatase NrnA: BCB69_04475.
* Thiosulfate <=> Sulfite. Thiosulfate + Cyanide ion <=> Sulfite + Thiocyanate (R01931, EC 2.8.1.1). Catalysed by thiosulfate sulfurtransferase: BCB69_03040.
* D-Fructose 1-phosphate <=> Glycerone phosphate. D-Fructose 1-phosphate <=> Glycerone phosphate + D-Glyceraldehyde (R02568, EC 4.1.2.13). Catalysed by fructose-bisphosphate aldolase, class II: BCB69_03185.
* L-Threonine <=> Glycine. L-Threonine <=> Glycine + Acetaldehyde (R00751, EC 4.1.2.48). Catalysed by threonine aldolase: BCB69_05065.
* (S)-Lactate <=> Pyruvate. (S)-Lactate + NAD+ <=> Pyruvate + NADH + H+ (R00703, EC 1.1.1.27). Catalysed by L-lactate dehydrogenase: BCB69_03690.
* D-Allose 6-phosphate <=> D-Allulose 6-phosphate (R09030, EC 5.3.1.6). Catalysed by ribose 5-phosphate isomerase B: BCB69_03125.
* 2,3,4,5-Tetrahydrodipicolinate <=> (2S,4S)-4-Hydroxy-2,3,4,5-tetrahydrodipicolinate. 2,3,4,5-Tetrahydrodipicolinate + NAD+ + H2O <=> (2S,4S)-4-Hydroxy-2,3,4,5-tetrahydrodipicolinate + NADH + H+ (R04198, EC 1.17.1.8). Catalysed by 4-hydroxy-tetrahydrodipicolinate reductase: BCB69_02585.
* 2,3,4,5-Tetrahydrodipicolinate <=> (2S,4S)-4-Hydroxy-2,3,4,5-tetrahydrodipicolinate. 2,3,4,5-Tetrahydrodipicolinate + NADP+ + H2O <=> (2S,4S)-4-Hydroxy-2,3,4,5-tetrahydrodipicolinate + NADPH + H+ (R04199, EC 1.17.1.8). Catalysed by 4-hydroxy-tetrahydrodipicolinate reductase: BCB69_02585.
* Chloroacetaldehyde <=> Chloroacetic acid. Chloroacetaldehyde + NAD+ + H2O <=> Chloroacetic acid + NADH + H+ (R05286, EC 1.2.1.3). Catalysed by aldehyde dehydrogenase (NAD+): BCB69_00320.
* trans-3-Chloroallyl aldehyde <=> trans-3-Chloroacrylic acid. trans-3-Chloroallyl aldehyde + H2O <=> trans-3-Chloroacrylic acid + 2 H+ (R05237, EC 1.2.1.3). Catalysed by aldehyde dehydrogenase (NAD+): BCB69_00320.
* cis-3-Chloroallyl aldehyde <=> cis-3-Chloroacrylic acid. cis-3-Chloroallyl aldehyde + H2O <=> cis-3-Chloroacrylic acid + 2 H+ (R05238, EC 1.2.1.3). Catalysed by aldehyde dehydrogenase (NAD+): BCB69_00320.
* 2-Phenylacetamide <=> Phenylacetic acid. 2-Phenylacetamide + H2O <=> Phenylacetic acid + Ammonia (R02540, EC 3.5.1.4). Catalysed by amidase: BCB69_05545.
* Benzamide <=> Benzoate. Benzamide + H2O <=> Benzoate + Ammonia (R05590, EC 3.5.1.4). Catalysed by amidase: BCB69_05545.

This pathway is Microbial metabolism in diverse environments - Dialister pneumosintes.
KEGG pathway dpn01120
Class: Pathway map

Modules complete in this genome:
* Pentose phosphate pathway, non-oxidative phase, fructose-6P => ribose-5P (M00007)
